SRR9220156.asm1 (Gibbons-Lab/2021_microbiome_course_data): Histidine metabolism
Organism: an organism or community that the file does not name
13 reactions and 14 genes.
The model file names no subsystems; reactions are grouped by the subsystem or pathway that their identifiers have in BiGG, VMH, KEGG or MetaCyc, so a group may be only a fragment of its pathway.

1. Phosphoribosylpyrophosphate synthetase (PRPPS), EC 2.7.6.1
   ATP + Alpha-D-Ribose 5-phosphate <-> AMP + H+ + 5-Phospho-alpha-D-ribose 1-diphosphate  (cytosol)
   Genes: k141_102_10

2. ATP phosphoribosyltransferase (ATPPRT), EC 2.4.2.17
   ATP + 5-Phospho-alpha-D-ribose 1-diphosphate -> Diphosphate + 1-(5-Phosphoribosyl)-ATP  (cytosol)
   Genes: k141_189_72

3. Phosphoribosyl-ATP pyrophosphatase (PRATPP), EC 3.6.1.31
   H2O + 1-(5-Phosphoribosyl)-ATP -> H+ + Diphosphate + 1-(5-Phosphoribosyl)-AMP  (cytosol)
   Genes: k141_189_65 or k141_189_71 or k141_283_95

4. Phosphoribosyl-AMP cyclohydrolase (PRAMPC), EC 3.5.4.19
   H2O + 1-(5-Phosphoribosyl)-AMP -> 1-(5-Phosphoribosyl)-5-[(5-phosphoribosylamino)methylideneamino]imidazole-4-carboxamide  (cytosol)
   Genes: k141_189_65 or k141_189_71

5. 1-(5-phosphoribosyl)-5-[(5-phosphoribosylamino)methylideneamino)imidazole-4-carboxamide isomerase (PRMICI), EC 5.3.1.16
   1-(5-Phosphoribosyl)-5-[(5-phosphoribosylamino)methylideneamino]imidazole-4-carboxamide <-> 5-[(5-phospho-1-deoxyribulos-1-ylamino)methylideneamino]-1-(5-phosphoribosyl)imidazole-4-carboxamide  (cytosol)
   Genes: k141_189_67

6. Imidazole-glycerol-3-phosphate synthase (IG3PS), EC 2.4.2.-, 4.1.3.-
   L-Glutamine + 5-[(5-phospho-1-deoxyribulos-1-ylamino)methylideneamino]-1-(5-phosphoribosyl)imidazole-4-carboxamide -> 5-Amino-1-(5-Phospho-D-ribosyl)imidazole-4-carboxamide + D-erythro-1-(Imidazol-4-yl)glycerol 3-phosphate + L-Glutamate + H+  (cytosol)
   Genes: k141_189_66 or k141_189_68 or (k141_189_66 and k141_189_68)

7. Imidazoleglycerol-phosphate dehydratase (IGPDH), EC 4.2.1.19
   D-erythro-1-(Imidazol-4-yl)glycerol 3-phosphate -> H2O + 3-(Imidazol-4-yl)-2-oxopropyl phosphate  (cytosol)
   Genes: k141_189_69

8. Histidinol-phosphate transaminase (HSTPT), EC 2.6.1.9
   L-Glutamate + 3-(Imidazol-4-yl)-2-oxopropyl phosphate -> 2-Oxoglutarate + L-Histidinol phosphate  (cytosol)
   Genes: k141_189_70 or k141_195_27 or k141_198_4 or k141_283_60

9. Histidinol-phosphatase (HISTP), EC 3.1.3.15
   H2O + L-Histidinol phosphate -> L-Histidinol + Phosphate  (cytosol)
   Genes: k141_189_69 or k141_286_12

10. Histidinol dehydrogenase, cytosol (HDH), EC 1.1.1.23
   H2O + L-Histidinol + 2 NAD+ -> 3 H+ + L-Histidine + 2 NADH  (cytosol)
   Genes: k141_189_71

11. Histidinol dehydrogenase (HISTD), EC 1.1.1.23
   H2O + L-Histidinol + 2 NAD+ -> 3 H+ + L-Histidine + 2 NADH  (cytosol)
   Genes: k141_189_71

12. Histidinol dehydrogenase step (Histidinal forming) (HISTDa)
   L-Histidinol + NAD+ <-> H+ + L-histidinal + NADH  (cytosol)
   Genes: k141_189_71

13. Histidinol dehydrogenase (histidine forming) (HISTDb)
   H2O + L-histidinal + NAD+ -> 2 H+ + L-Histidine + NADH  (cytosol)
   Genes: k141_189_71